Gallimonas_sp944367465_corn_gapFilled_adapted (ParkinsonLab/Chicken_microbiome): D-galactose degradation I (Leloir pathway)
Organism: an organism or community that the file does not name
14 reactions and 5 genes.

1. UDPglucose 4-epimerase (rxn00214_c0), EC 5.1.3.2
   UDP-glucose <-> UDP-galactose  (cytosol)
   Genes: k141_933_4759_5766

2. UDPglucose:alpha-D-galactose-1-phosphate uridylyltransferase (rxn00701_c0), EC 2.7.7.12
   UDP-glucose + D-Galactose 1-phosphate <-> Glucose-1-phosphate + UDP-galactose  (cytosol)
   Genes: k141_1041_2659_1607

3. alpha-D-Glucose 1-phosphate 1,6-phosphomutase (rxn00704_c0), EC 5.4.2.2, 2.7.5.1
   Glucose-1-phosphate <-> D-glucose-6-phosphate  (cytosol)
   Genes: k141_796_343_1857

4. alpha-D-glucose 1,6-phosphomutase (rxn12204_c0), EC 5.4.2.2, 2.7.5.1
   Glucose-1-phosphate <-> beta-D-Glucose 6-phosphate  (cytosol)
   Genes: k141_796_343_1857

5. UDP-N-acetyl-D-glucosamine 4-epimerase (rxn00295_c0), EC 5.1.3.7
   UDP-N-acetylglucosamine <-> UDP-N-acetyl-D-galactosamine  (cytosol)
   Genes: k141_933_4759_5766

6. D-Ribose 1,5-phosphomutase (rxn00778_c0), EC 5.4.2.2, 2.7.5.1
   Ribose 1-phosphate <-> ribose-5-phosphate  (cytosol)
   Genes: k141_796_343_1857

7. D-glucose 1-epimerase (rxn01171_c0), EC 5.1.3.3
   D-Glucose <-> beta-D-Glucose  (cytosol)
   Genes: k141_998_1230_217

8. dTDPglucose 4-epimerase (rxn02138_c0), EC 5.1.3.2
   dTDPglucose <-> dTDP-galactose  (cytosol)
   Genes: k141_933_4759_5766

9. alpha-D-Hexose 1-phosphate 1,6-phosphomutase (rxn02379_c0), EC 5.4.2.2, 2.7.5.1
   alpha-D-Hexose 1-phosphate <-> alpha-D-Hexose 6-phosphate  (cytosol)
   Genes: k141_796_343_1857

10. aldose-1-epimerase (rxn08582_c0), EC 5.1.3.3
   beta D-Galactose <-> Galactose  (cytosol)
   Genes: k141_998_1230_217

11. ATP:D-galactose 1-phosphotransferase (rxn00808_c0), EC 2.7.1.6
   ATP + Galactose -> H+ + ADP + D-Galactose 1-phosphate  (cytosol)
   Genes: k141_1041_1185_112

12. D-Ribose 1,5-phosphomutase (rxn15115_c0), EC 5.4.2.2, 2.7.5.1
   Ribose 1-phosphate <-> alpha-D-Ribose 5-phosphate  (cytosol)
   Genes: k141_796_343_1857

13. ATP:D-galactose 1-phosphotransferase (rxn15120_c0), EC 2.7.1.6
   ATP + beta D-Galactose -> H+ + ADP + D-Galactose 1-phosphate  (cytosol)
   Genes: k141_1041_1185_112

14. ATP:D-galactose 1-phosphotransferase (rxn15121_c0), EC 2.7.1.6
   ATP + alpha-D-Galactose -> H+ + ADP + D-Galactose 1-phosphate  (cytosol)
   Genes: k141_1041_1185_112

Genes: k141_933_4759_5766, k141_1041_2659_1607, k141_796_343_1857, k141_1041_1185_112, k141_998_1230_217